# Biotin metabolism - Streptococcus pneumoniae OXC141 (serotype 3)
KEGG pathway snx00780
Organism: Streptococcus pneumoniae OXC141 (serotype 3) (Prokaryotes > Bacteria > Bacilli > Streptococcus)
Projected from a reference pathway through KEGG orthologs, so not all of it need apply to this organism.
Class: Metabolism > Metabolism of cofactors and vitamins

Biotin (vitamin H or vitamin B7) is the essential cofactor of biotin-dependent carboxylases, such as pyruvate carboxylase and acetyl-CoA carboxylase. Mammals cannot synthesize biotin, while in bacteria, fungi, and plants it is synthesized from pimelate thioester through different pathways. In E. coli and many organisms, pimelate thioester is derived from malonyl-ACP. The pathway starts with the methylation to malonyl-ACP methyl ester, followed by the fatty acid chain elongation cycle to form pimeloyl-ACP methyl ester, which is then demethylated to form pimeloyl-ACP. Pimeloyl-ACP is converted to biotin through the final four steps in the biotin bicyclic ring assembly, which are conserved among biotin-producing organisms. In B. subtilis, biotin is derived from pimeloyl-ACP formed by oxidative cleavage of long-chain acyl-ACPs. Some bacteria synthesize biotin from pimeloyl-CoA derived from pimelate. Biotin is covalently attached to biotin-dependent carboxylase by biotin protein ligase, also known as holocarboxylase synthase in mammals, to form an active holocarboxylase. After degradation of the biotinylated carboxylase into biocytin, it is further degraded by biotinidase to release free biotin, which is recycled in holocarboxylase synthesis. Biotin is catabolized by beta-oxidation of the valeric acid side chain or oxidation of sulfur in the heterocyclic ring.

## Pimeloyl-ACP biosynthesis, BioC-BioH pathway, malonyl-ACP => pimeloyl-ACP (module M00572, partly present)
(1) Malonyl-[acyl-carrier protein] => Malonyl-[acp] methyl ester. Reaction R09543. No gene is listed for this step.
(2) Malonyl-[acp] methyl ester => 3-Ketoglutaryl-[acp] methyl ester. Malonyl-[acp] methyl ester + Malonyl-[acyl-carrier protein] <=> 3-Ketoglutaryl-[acp] methyl ester + CO2 + Acyl-carrier protein (R10115, EC 2.3.1.179). Catalysed by 3-oxoacyl-[acyl-carrier-protein] synthase II: fabF (SPNOXC04090).
(3) 3-Ketoglutaryl-[acp] methyl ester => 3-Hydroxyglutaryl-[acp] methyl ester. 3-Ketoglutaryl-[acp] methyl ester + NADPH + H+ <=> 3-Hydroxyglutaryl-[acp] methyl ester + NADP+ (R10116, EC 1.1.1.100). Catalysed by 3-oxoacyl-[acyl-carrier protein] reductase: fabG (SPNOXC04080), SPNOXC07190.
(4) 3-Hydroxyglutaryl-[acp] methyl ester => Enoylglutaryl-[acp] methyl ester. 3-Hydroxyglutaryl-[acp] methyl ester <=> Enoylglutaryl-[acp] methyl ester + H2O (R10117, EC 4.2.1.59). Catalysed by 3-hydroxyacyl-[acyl-carrier-protein] dehydratase: fabZ (SPNOXC04110).
(5) Enoylglutaryl-[acp] methyl ester => Glutaryl-[acp] methyl ester. Reaction R10118. No gene is listed for this step.
(6) Glutaryl-[acp] methyl ester => 3-Ketopimeloyl-[acp] methyl ester. Glutaryl-[acp] methyl ester + Malonyl-[acyl-carrier protein] <=> 3-Ketopimeloyl-[acp] methyl ester + CO2 + Acyl-carrier protein (R10119, EC 2.3.1.179). Catalysed by 3-oxoacyl-[acyl-carrier-protein] synthase II: fabF.
(7) 3-Ketopimeloyl-[acp] methyl ester => 3-Hydroxypimeloyl-[acp] methyl ester. 3-Ketopimeloyl-[acp] methyl ester + NADPH + H+ <=> 3-Hydroxypimeloyl-[acp] methyl ester + NADP+ (R10120, EC 1.1.1.100). Catalysed by 3-oxoacyl-[acyl-carrier protein] reductase: fabG, SPNOXC07190.
(8) 3-Hydroxypimeloyl-[acp] methyl ester => Enoylpimeloyl-[acp] methyl ester. 3-Hydroxypimeloyl-[acp] methyl ester <=> Enoylpimeloyl-[acp] methyl ester + H2O (R10121, EC 4.2.1.59). Catalysed by 3-hydroxyacyl-[acyl-carrier-protein] dehydratase: fabZ.
(9) Enoylpimeloyl-[acp] methyl ester => Pimeloyl-[acyl-carrier protein] methyl ester. Reaction R10122. No gene is listed for this step.
(10) Pimeloyl-[acyl-carrier protein] methyl ester => Pimeloyl-[acyl-carrier protein]. Reaction R09725. No gene is listed for this step.

## Further reactions
  Biotin => Biotinyl-5'-AMP. ATP + Biotin <=> Diphosphate + Biotinyl-5'-AMP (R01074, EC 6.3.4.15). Catalysed by BirA family transcriptional regulator, biotin operon repressor / biotin---[acetyl-CoA-carboxylase] ligase: birA (SPNOXC16710).
  Biotinyl-5'-AMP => Holo-[carboxylase]. Biotinyl-5'-AMP + Apo-[carboxylase] <=> AMP + Holo-[carboxylase] (R05145, EC 6.3.4.15). Catalysed by BirA family transcriptional regulator, biotin operon repressor / biotin---[acetyl-CoA-carboxylase] ligase: birA.
